Metabolic pathways - Massilia sp. YMA4 (part 8 of 9)
KEGG pathway masy01100
Organism: Massilia sp. YMA4 (Prokaryotes > Bacteria > Betaproteobacteria > Massilia)
Genes are placed on KEGG's reference pathway by orthology. The organism may not use every step.

Further reactions:
- Undecaprenyl-diphospho-N-acetylmuramoyl-L-alanyl-D-glutamyl-meso-2,6-diaminopimeloyl-D-alanyl-D-alanine <=> Undecaprenyl-diphospho-N-acetylmuramoyl-(N-acetylglucosamine)-L-alanyl-D-glutamyl-meso-2,6-diaminopimeloyl-D-alanyl-D-alanine. Undecaprenyl-diphospho-N-acetylmuramoyl-L-alanyl-D-glutamyl-meso-2,6-diaminopimeloyl-D-alanyl-D-alanine + UDP-N-acetyl-alpha-D-glucosamine <=> Undecaprenyl-diphospho-N-acetylmuramoyl-(N-acetylglucosamine)-L-alanyl-D-glutamyl-meso-2,6-diaminopimeloyl-D-alanyl-D-alanine + UDP (R05032, EC 2.4.1.227). Catalysed by UDP-N-acetylglucosamine--N-acetylmuramyl-(pentapeptide) pyrophosphoryl-undecaprenol N-acetylglucosamine transferase: murG (DPH57_14890).
- Sucrose <=> D-Glucose + D-Fructose. Sucrose + H2O <=> D-Fructose + D-Glucose (R00801, EC 3.2.1.20). Catalysed by alpha-glucosidase: DPH57_03055, DPH57_18510, DPH57_25635.
- Sucrose <=> D-Fructose. Sucrose + Amylose <=> D-Fructose + Amylose (R01823, EC 2.4.1.4). Catalysed by amylosucrase: DPH57_14630.
- alpha,alpha-Trehalose <=> D-Glucose. alpha,alpha-Trehalose + Orthophosphate <=> D-Glucose + beta-D-Glucose 1-phosphate (R02727, EC 2.4.1.64). Catalysed by alpha,alpha-trehalose phosphorylase: DPH57_21725.
- Cellobiose <=> D-Glucose. Cellobiose + H2O <=> 2 D-Glucose (R00306, EC 3.2.1.21). Catalysed by beta-glucosidase: DPH57_02900, DPH57_12575, DPH57_18280; beta-glucosidase: DPH57_07515, DPH57_18285, DPH57_25815.
- Cellulose <=> Cellodextrin. Cellulose + H2O <=> Cellulose + Cellodextrin (R11307, EC 3.2.1.4). Catalysed by endoglucanase: DPH57_26885.
- Cellodextrin <=> Cellobiose. Cellodextrin + (n-2) H2O <=> (n-2) D-Glucose + Cellobiose (R02887, EC 3.2.1.21). Catalysed by beta-glucosidase: DPH57_02900, DPH57_12575, DPH57_18280; beta-glucosidase: DPH57_07515, DPH57_18285, DPH57_25815.
- Cellodextrin <=> Cellobiose (R11308, EC 3.2.1.4). Catalysed by endoglucanase: DPH57_26885.
- beta-D-Glucoside <=> D-Glucose. beta-D-Glucoside + H2O <=> D-Glucose + ROH (R03527, EC 3.2.1.21). Catalysed by beta-glucosidase: DPH57_02900, DPH57_12575, DPH57_18280; beta-glucosidase: DPH57_07515, DPH57_18285, DPH57_25815.
- D-Glucuronolactone <=> D-Glucarate. D-Glucuronolactone + NAD+ + 2 H2O <=> D-Glucarate + NADH + H+ (R02957, EC 1.2.1.3). Catalysed by aldehyde dehydrogenase (NAD+): DPH57_14440, DPH57_24730.
- D-Glucarate <=> 5-Dehydro-4-deoxy-D-glucarate. D-Glucarate <=> 5-Dehydro-4-deoxy-D-glucarate + H2O (R02752, EC 4.2.1.40). Catalysed by glucarate dehydratase: gudD (DPH57_07315), DPH57_12540.
- 5-Dehydro-4-deoxy-D-glucarate <=> 2,5-Dioxopentanoate. 5-Dehydro-4-deoxy-D-glucarate <=> 2,5-Dioxopentanoate + H2O + CO2 (R02279, EC 4.2.1.41). Catalysed by 5-dehydro-4-deoxyglucarate dehydratase: kdgD (DPH57_17225).
- D-Glucarate <=> 2-Dehydro-3-deoxy-D-glucarate. D-Glucarate <=> 2-Dehydro-3-deoxy-D-glucarate + H2O (R08056, EC 4.2.1.40). Catalysed by glucarate dehydratase: gudD, DPH57_12540.
- L-Arabinonate <=> 2-Dehydro-3-deoxy-L-arabinonate. L-Arabinonate <=> 2-Dehydro-3-deoxy-L-arabinonate + H2O (R02522, EC 4.2.1.25). Catalysed by L-arabonate dehydrase: DPH57_03035.
- Indolepyruvate <=> Indole-3-acetaldehyde. Indolepyruvate <=> Indole-3-acetaldehyde + CO2 (R01974, EC 4.1.1.74). Catalysed by indolepyruvate decarboxylase: ipdC (DPH57_05430).
- Indole-3-acetaldehyde <=> Indole-3-acetate. Indole-3-acetaldehyde + NAD+ + H2O <=> Indole-3-acetate + NADH + H+ (R02678, EC 1.2.1.3). Catalysed by aldehyde dehydrogenase (NAD+): DPH57_14440, DPH57_24730.
- (Indol-3-yl)acetamide <=> Indole-3-acetate. (Indol-3-yl)acetamide + H2O <=> Indole-3-acetate + Ammonia (R03096, EC 3.5.1.4). Catalysed by amidase: DPH57_02470.
- Phenylacetyl-CoA <=> Phenylacetic acid. Phenylacetyl-CoA + H2O <=> Phenylacetic acid + CoA (R09840, EC 3.1.2.-). Catalysed by acyl-CoA thioesterase: paaD (DPH57_16690).
- L-Formylkynurenine <=> Formylanthranilate. L-Formylkynurenine + H2O <=> Formylanthranilate + L-Alanine (R03936, EC 3.7.1.3). Catalysed by kynureninase: kynU.
- Anthranilate <=> L-Kynurenine. L-Kynurenine + H2O <=> Anthranilate + L-Alanine (R00987, EC 3.7.1.3). Catalysed by kynureninase: kynU.
- 3-Hydroxyanthranilate <=> Cinnavalininate. 2 3-Hydroxyanthranilate + 4 Oxygen <=> Cinnavalininate + 2 Superoxide + 2 Hydrogen peroxide + 2 H+ (R02670, EC 1.11.1.6). Catalysed by catalase: DPH57_00740, DPH57_17670, DPH57_25355.
- Nicotinate D-ribonucleotide <=> Nicotinate. Nicotinate D-ribonucleotide + Diphosphate + ADP + Orthophosphate <=> Nicotinate + 5-Phospho-alpha-D-ribose 1-diphosphate + ATP + H2O + H+ (R01724, EC 6.3.4.21). Catalysed by nicotinate phosphoribosyltransferase: pncB (DPH57_12830).
- Nicotinate D-ribonucleotide <=> Deamino-NAD+. Deamino-NAD+ + H2O <=> AMP + Nicotinate D-ribonucleotide (R03004, EC 3.6.1.22). Catalysed by NAD+ diphosphatase: DPH57_21510.
- Nicotinate D-ribonucleotide <=> Nicotinate D-ribonucleoside. Nicotinate D-ribonucleotide + H2O <=> Nicotinate D-ribonucleoside + Orthophosphate (R03346, EC 3.1.3.5). Catalysed by 5'-nucleotidase: DPH57_14540; 5'/3'-nucleotidase: DPH57_00915.
- Nicotinate D-ribonucleoside <=> Nicotinate. Nicotinate D-ribonucleoside + Orthophosphate <=> Nicotinate + alpha-D-Ribose 1-phosphate + H+ (R02295, EC 2.4.2.1). Catalysed by purine-nucleoside phosphorylase: DPH57_14455.
- NAD+ <=> NADP+. ATP + NAD+ <=> ADP + NADP+ (R00104, EC 2.7.1.23). Catalysed by NAD+ kinase: ppnK (DPH57_17860).
- NAD+ <=> NADP+. NADPH + NAD+ + H+ <=> NADP+ + NADH + H+ (R13176, EC 7.1.1.1). Catalysed by proton-translocating NAD(P)+ transhydrogenase subunit alpha: DPH57_18315, DPH57_18320; proton-translocating NAD(P)+ transhydrogenase subunit beta: DPH57_18310.
- dGDP <=> dGTP. dGTP + Pyruvate <=> dGDP + Phosphoenolpyruvate (R01858, EC 2.7.1.40). Catalysed by pyruvate kinase: pyk.
- dGDP <=> dGMP. ATP + dGMP <=> ADP + dGDP (R02090, EC 2.7.4.8). Catalysed by guanylate kinase: DPH57_26640.
- dCDP <=> dCMP. dCDP + H2O <=> dCMP + Orthophosphate (R01667, EC 3.6.1.12). Catalysed by dCTP diphosphatase: DPH57_23715.
- GDP-mannose <=> GDP-D-mannuronate. GDP-mannose + H2O + 2 NAD+ <=> GDP-D-mannuronate + 2 NADH + 2 H+ (R00880, EC 1.1.1.132). Catalysed by GDP-mannose 6-dehydrogenase: DPH57_12210.
- 1,4-beta-D-Mannan <=> D-Mannose. 1,4-beta-D-Mannan + (n-1) H2O <=> n D-Mannose (R01332, EC 3.2.1.78). Catalysed by mannan endo-1,4-beta-mannosidase: DPH57_04960; mannan endo-1,4-beta-mannosidase: DPH57_01500.
- L-Alanine <=> Pyruvate. L-Alanine + NAD+ + H2O <=> Pyruvate + Ammonia + NADH + H+ (R00396, EC 1.4.1.1). Catalysed by alanine dehydrogenase: ald (DPH57_14380).
- L-Alanine <=> D-Alanine (R00401, EC 5.1.1.1). Catalysed by alanine racemase: alr (DPH57_10115).
- Formate <=> CO2. Formate + NAD+ <=> H+ + CO2 + NADH (R00519, EC 1.17.1.9). Catalysed by formate dehydrogenase major subunit: DPH57_03380, DPH57_09890, DPH57_10530; formate dehydrogenase iron-sulfur subunit: DPH57_09885, DPH57_10525; formate dehydrogenase subunit gamma: DPH57_09875, DPH57_10515; formate dehydrogenase beta subunit: DPH57_03375.
- 4-Guanidinobutanamide <=> 4-Guanidinobutanoate. 4-Guanidinobutanamide + H2O <=> 4-Guanidinobutanoate + Ammonia (R03180, EC 3.5.1.4). Catalysed by amidase: DPH57_02470.
- L-Arginine <=> D-Arginine (R00567, EC 5.1.1.10). Catalysed by amino-acid racemase: DPH57_12065.
- 4-Guanidinobutanal <=> 4-Guanidinobutanoate. 4-Guanidinobutanal + NAD+ + H2O <=> 4-Guanidinobutanoate + NADH + H+ (R03177, EC 1.2.1.54). Catalysed by 4-guanidinobutyraldehyde dehydrogenase / NAD-dependent aldehyde dehydrogenase: DPH57_17665.
- Indole <=> L-Tryptophan. L-Serine + Indole <=> L-Tryptophan + H2O (R00674, EC 4.2.1.20). Catalysed by tryptophan synthase alpha chain: DPH57_00300; tryptophan synthase beta chain: trpB.
- Pyridoxal phosphate <=> Pyridoxamine phosphate. Pyridoxamine phosphate + H2O + Oxygen <=> Pyridoxal phosphate + Ammonia + Hydrogen peroxide (R00277, EC 1.4.3.5). Catalysed by pyridoxamine 5'-phosphate oxidase: pdxH.
- D-Glucono-1,5-lactone <=> beta-D-Glucose. beta-D-Glucose + NAD+ <=> D-Glucono-1,5-lactone + NADH + H+ (R01520, EC 1.1.1.47). Catalysed by glucose 1-dehydrogenase: DPH57_13315.
- D-Glucono-1,5-lactone <=> beta-D-Glucose. beta-D-Glucose + NADP+ <=> D-Glucono-1,5-lactone + NADPH + H+ (R01521, EC 1.1.1.47). Catalysed by glucose 1-dehydrogenase: DPH57_13315.
- D-Gluconic acid <=> 6-Phospho-D-gluconate. ATP + D-Gluconic acid <=> ADP + 6-Phospho-D-gluconate (R01737, EC 2.7.1.12). Catalysed by gluconokinase: DPH57_18700.
- O-Phospho-L-serine <=> L-Cysteine. O-Phospho-L-serine + Hydrogen sulfide <=> L-Cysteine + Orthophosphate (R07274, EC 2.5.1.47). Catalysed by cysteine synthase: cysK.
- Tryptamine <=> Indole-3-acetaldehyde. Tryptamine + H2O + Oxygen <=> Indole-3-acetaldehyde + Ammonia + Hydrogen peroxide (R02173, EC 1.4.3.4). Catalysed by monoamine oxidase: DPH57_23690.
- Thymine <=> Thymidine. Thymidine + Orthophosphate <=> Thymine + 2-Deoxy-D-ribose 1-phosphate (R01570, EC 2.4.2.4). Catalysed by thymidine phosphorylase: deoA (DPH57_14435).
- Thymidine <=> dTMP. ATP + Thymidine <=> ADP + dTMP (R01567, EC 2.7.1.21). Catalysed by thymidine kinase: DPH57_07905.
- dTTP <=> dTMP. dTTP + H2O <=> dTMP + Diphosphate (R11323, EC 3.6.1.-). Catalysed by nucleoside triphosphate pyrophosphatase: DPH57_25100.
- dTMP <=> Thymine. dTMP + H2O <=> Thymine + 2-Deoxy-D-ribose 1-phosphate (R12956, EC 3.2.2.10). Catalysed by pyrimidine/purine-5'-nucleotide nucleosidase: DPH57_07415.
- Thymidine <=> dTMP. dTMP + H2O <=> Thymidine + Orthophosphate (R01569, EC 3.1.3.5, 3.1.3.89). Catalysed by 5'-nucleotidase: DPH57_14540; 5'/3'-nucleotidase: DPH57_00915; 5'-nucleotidase: DPH57_03550.
- 7,8-Diaminononanoate <=> 8-Amino-7-(carboxyamino)nonanoate. 7,8-Diaminononanoate + CO2 <=> 8-Amino-7-(carboxyamino)nonanoate (R12933, EC 6.3.3.3). Catalysed by dethiobiotin synthetase: bioD.
- Pimeloyl-CoA <=> 6-Carboxyhex-2-enoyl-CoA. Pimeloyl-CoA + NAD+ <=> 6-Carboxyhex-2-enoyl-CoA + NADH + H+ (R05311, EC 1.3.1.62). Catalysed by pimeloyl-CoA dehydrogenase large subunit: DPH57_07820; pimeloyl-CoA dehydrogenase small subunit: DPH57_24680.
- 3-Hydroxypimeloyl-CoA <=> 3-Oxopimeloyl-CoA. 3-Hydroxypimeloyl-CoA + NAD+ <=> 3-Oxopimeloyl-CoA + NADH + H+ (R05305, EC 1.1.1.35). Catalysed by 3-hydroxyacyl-CoA dehydrogenase: DPH57_06215, DPH57_23445, DPH57_24665.
- 3-Oxopimeloyl-CoA <=> Glutaryl-CoA. 3-Oxopimeloyl-CoA + CoA <=> Glutaryl-CoA + Acetyl-CoA (R05586, EC 2.3.1.16). Catalysed by acetyl-CoA acyltransferase: DPH57_06705, DPH57_24670, DPH57_23450.
- Biotin <=> Biotinyl-5'-AMP. ATP + Biotin <=> Diphosphate + Biotinyl-5'-AMP (R01074, EC 6.3.4.15). Catalysed by BirA family transcriptional regulator, biotin operon repressor / biotin---[acetyl-CoA-carboxylase] ligase: DPH57_15790.
- Biotinyl-5'-AMP <=> Holo-[carboxylase]. Biotinyl-5'-AMP + Apo-[carboxylase] <=> AMP + Holo-[carboxylase] (R05145, EC 6.3.4.15). Catalysed by BirA family transcriptional regulator, biotin operon repressor / biotin---[acetyl-CoA-carboxylase] ligase: DPH57_15790.
- Urea <=> HCO3-. Urea + 2 H2O <=> HCO3- + 2 Ammonia (R13420, EC 3.5.1.5). Catalysed by urease subunit alpha: ureC (DPH57_08625); urease subunit beta: DPH57_08630; urease subunit gamma: DPH57_08635.
- HCO3- <=> CO2. HCO3- + H+ <=> CO2 + H2O (R10092, EC 4.2.1.1). Catalysed by carbonic anhydrase: DPH57_09725, DPH57_17825; carbonic anhydrase: DPH57_24355; carbonic anhydrase: DPH57_27110.
- Starch <=> Dextrin. Starch <=> Dextrin + Maltose (R02112, EC 3.2.1.1). Catalysed by alpha-amylase: DPH57_05035, DPH57_25615.
- Maltodextrin <=> Maltose. Maltodextrin + H2O <=> Maltose (R11262, EC 3.2.1.1). Catalysed by alpha-amylase: DPH57_05035, DPH57_25615.
- Maltose <=> D-Glucose. Maltose + H2O <=> 2 D-Glucose (R00028, EC 3.2.1.20). Catalysed by alpha-glucosidase: DPH57_03055, DPH57_18510, DPH57_25635.
- Tetrahydrobiopterin <=> 7,8-Dihydrobiopterin. Tetrahydrobiopterin + NADP+ <=> 7,8-Dihydrobiopterin + NADPH + H+ (R11765, EC 1.5.1.3). Catalysed by dihydrofolate reductase: DPH57_07200.
- Naringenin <=> Naringenin 7-O-beta-D-glucoside. Naringenin 7-O-beta-D-glucoside + H2O <=> Naringenin + beta-D-Glucose (R13081, EC 3.2.1.21). Catalysed by beta-glucosidase: DPH57_02900, DPH57_12575, DPH57_18280; beta-glucosidase: DPH57_07515, DPH57_18285, DPH57_25815.
- Tyramine <=> 4-Hydroxyphenylacetaldehyde. Tyramine + H2O + Oxygen <=> 4-Hydroxyphenylacetaldehyde + Ammonia + Hydrogen peroxide (R02382, EC 1.4.3.4). Catalysed by monoamine oxidase: DPH57_23690.
- (S)-4-Hydroxymandelonitrile <=> Dhurrin. Dhurrin + H2O <=> (S)-4-Hydroxymandelonitrile + beta-D-Glucose (R10035, EC 3.2.1.21). Catalysed by beta-glucosidase: DPH57_02900, DPH57_12575, DPH57_18280; beta-glucosidase: DPH57_07515, DPH57_18285, DPH57_25815.
- Sphinganine 1-phosphate <=> Ethanolamine phosphate. Sphinganine 1-phosphate <=> Ethanolamine phosphate + Hexadecanal (R02464, EC 4.1.2.27). Catalysed by sphinganine-1-phosphate aldolase: DPH57_25035.
- Reduced FMN <=> FMN. Reduced FMN + NADP+ <=> FMN + NADPH + H+ (R05706, EC 1.5.1.38). Catalysed by FMN reductase: ssuE.
- Reduced FMN <=> Dimethylbenzimidazole. Reduced FMN + Oxygen <=> Dimethylbenzimidazole + D-Erythrose 4-phosphate + H2O (R09083, EC 1.13.11.79). Catalysed by 5,6-dimethylbenzimidazole synthase: bluB (DPH57_07805).
- Reduced FMN <=> Prenylated FMNH2. Dimethylallyl phosphate + Reduced FMN <=> Prenylated FMNH2 + Orthophosphate (R11225, EC 2.5.1.129). Catalysed by flavin prenyltransferase: DPH57_20835.
- S-(Hydroxymethyl)glutathione <=> S-Formylglutathione. S-(Hydroxymethyl)glutathione + NAD+ <=> S-Formylglutathione + NADH + H+ (R06983, EC 1.1.1.284). Catalysed by S-(hydroxymethyl)glutathione dehydrogenase / alcohol dehydrogenase: DPH57_15435.
- S-Formylglutathione <=> Formate. S-Formylglutathione + H2O <=> Formate + Glutathione (R00527, EC 3.1.2.12). Catalysed by S-formylglutathione hydrolase: fghA (DPH57_03205).
- D-Galacturonate <=> D-Galactaro-1,5-lactone. D-Galacturonate + NAD+ <=> D-Galactaro-1,5-lactone + NADH + H+ (R10841, EC 1.1.1.203). Catalysed by uronate dehydrogenase: DPH57_24255.
- Molybdoenzyme molybdenum cofactor <=> Cytidylyl molybdenum cofactor. Molybdoenzyme molybdenum cofactor + CTP <=> Cytidylyl molybdenum cofactor + Diphosphate (R11582, EC 2.7.7.76). Catalysed by molybdenum cofactor cytidylyltransferase: DPH57_24030.
- Dopamine <=> 3,4-Dihydroxyphenylacetaldehyde. Dopamine + H2O + Oxygen <=> 3,4-Dihydroxyphenylacetaldehyde + Ammonia + Hydrogen peroxide (R04300, EC 1.4.3.4). Catalysed by monoamine oxidase: DPH57_23690.
- 3-Methoxytyramine <=> 3-Methoxy-4-hydroxyphenylacetaldehyde. 3-Methoxytyramine + H2O + Oxygen <=> 3-Methoxy-4-hydroxyphenylacetaldehyde + Hydrogen peroxide + Ammonia (R04890, EC 1.4.3.4). Catalysed by monoamine oxidase: DPH57_23690.
- 5-Oxoproline <=> L-Glutamate. ATP + 5-Oxoproline + 2 H2O <=> ADP + Orthophosphate + L-Glutamate (R00251, EC 3.5.2.9). Catalysed by 5-oxoprolinase (ATP-hydrolysing): DPH57_06135.
- Propanoate <=> Propanoyl-CoA. ATP + Propanoate + CoA <=> AMP + Diphosphate + Propanoyl-CoA (R00925, EC 6.2.1.1). Catalysed by acetyl-CoA synthetase: acs.
- D-Galactosamine 6-phosphate <=> D-Tagatose 6-phosphate. D-Galactosamine 6-phosphate + H2O <=> D-Tagatose 6-phosphate + Ammonia (R08365, EC 3.5.99.-). Catalysed by D-galactosamine 6-phosphate deaminase/isomerase: DPH57_18515.
- D-Tagatose 6-phosphate <=> D-Tagatose 1,6-bisphosphate. D-Tagatose 6-phosphate + ATP <=> D-Tagatose 1,6-bisphosphate + ADP (R03236, EC 2.7.1.11). Catalysed by ATP-dependent phosphofructokinase / diphosphate-dependent phosphofructokinase: DPH57_17595.
- D-Tagatose 1,6-bisphosphate <=> D-Glyceraldehyde 3-phosphate. D-Tagatose 1,6-bisphosphate <=> Glycerone phosphate + D-Glyceraldehyde 3-phosphate (R01069, EC 4.1.2.40). Catalysed by D-tagatose-1,6-bisphosphate aldolase subunit GatZ/KbaZ: DPH57_18525.
- myo-Inositol 4-phosphate <=> myo-Inositol. myo-Inositol 4-phosphate + H2O <=> myo-Inositol + Orthophosphate (R01186, EC 3.1.3.25). Catalysed by myo-inositol-1(or 4)-monophosphatase: DPH57_10940.
- 4-Aminobutyraldehyde <=> 4-Aminobutanoate. 4-Aminobutyraldehyde + NADP+ + H2O <=> 4-Aminobutanoate + NADPH + H+ (R01986, EC 1.2.1.3). Catalysed by aldehyde dehydrogenase (NAD+): DPH57_14440, DPH57_24730.
- 4-Aminobutyraldehyde <=> 4-Aminobutanoate. 4-Aminobutyraldehyde + NAD+ + H2O <=> 4-Aminobutanoate + NADH + H+ (R02549, EC 1.2.1.3, 1.2.1.-). Catalysed by aldehyde dehydrogenase (NAD+): DPH57_14440, DPH57_24730; 4-guanidinobutyraldehyde dehydrogenase / NAD-dependent aldehyde dehydrogenase: DPH57_17665.
- Putrescine <=> N-Acetylputrescine. Acetyl-CoA + Putrescine <=> CoA + N-Acetylputrescine (R01154, EC 2.3.1.57). Catalysed by diamine N-acetyltransferase: DPH57_08835.
- Putrescine <=> 4-Aminobutyraldehyde. Putrescine + Pyruvate <=> 4-Aminobutyraldehyde + L-Alanine (R08714, EC 2.6.1.113). Catalysed by putrescine---pyruvate transaminase: DPH57_17685.
- L-Noradrenaline <=> 3,4-Dihydroxymandelaldehyde. L-Noradrenaline + H2O + Oxygen <=> 3,4-Dihydroxymandelaldehyde + Ammonia + Hydrogen peroxide (R02532, EC 1.4.3.4). Catalysed by monoamine oxidase: DPH57_23690.
- 3,4-Dihydroxymandelaldehyde <=> L-Adrenaline. L-Adrenaline + H2O + Oxygen <=> 3,4-Dihydroxymandelaldehyde + Methylamine + Hydrogen peroxide (R02919, EC 1.4.3.4). Catalysed by monoamine oxidase: DPH57_23690.
- L-Metanephrine <=> 3-Methoxy-4-hydroxyphenylglycolaldehyde. L-Metanephrine + H2O + Oxygen <=> 3-Methoxy-4-hydroxyphenylglycolaldehyde + Hydrogen peroxide + Methylamine (R04894, EC 1.4.3.4). Catalysed by monoamine oxidase: DPH57_23690.
- 3,4-Dihydroxymandelaldehyde <=> 3,4-Dihydroxyphenylethyleneglycol. 3,4-Dihydroxyphenylethyleneglycol + NAD+ <=> 3,4-Dihydroxymandelaldehyde + NADH + H+ (R04880, EC 1.1.1.1). Catalysed by S-(hydroxymethyl)glutathione dehydrogenase / alcohol dehydrogenase: DPH57_15435.
- L-Normetanephrine <=> 3-Methoxy-4-hydroxyphenylglycolaldehyde. L-Normetanephrine + H2O + Oxygen <=> 3-Methoxy-4-hydroxyphenylglycolaldehyde + Ammonia + Hydrogen peroxide (R04893, EC 1.4.3.4). Catalysed by monoamine oxidase: DPH57_23690.
- Creatinine <=> N-Methylhydantoin. Creatinine + H2O <=> N-Methylhydantoin + Ammonia (R02922, EC 3.5.4.21). Catalysed by cytosine/creatinine deaminase: DPH57_25565.
- L-Glutamate 5-semialdehyde <=> L-Glutamate. L-Glutamate 5-semialdehyde + NAD+ + H2O <=> L-Glutamate + NADH + H+ (R00245, EC 1.2.1.88). Catalysed by RHH-type transcriptional regulator, proline utilization regulon repressor / proline dehydrogenase / delta 1-pyrroline-5-carboxylate dehydrogenase: putA.
- UDP-L-arabinose <=> UDP-L-arabinofuranose (R09009, EC 5.4.99.9). Catalysed by UDP-galactopyranose mutase: glf.
- Arabinan <=> L-Arabinose. Arabinan + H2O <=> Arabinan + L-Arabinose (R01762, EC 3.2.1.55). Catalysed by alpha-L-arabinofuranosidase: DPH57_03060.
- Raffinose <=> Sucrose. Raffinose + H2O <=> D-Galactose + Sucrose (R01103, EC 3.2.1.22). Catalysed by alpha-galactosidase: DPH57_01505.
- Melibiose <=> D-Glucose. Melibiose + H2O <=> D-Galactose + D-Glucose (R01101, EC 3.2.1.22). Catalysed by alpha-galactosidase: DPH57_01505.
- D-Gal alpha 1->6D-Gal alpha 1->6D-Glucose <=> D-Galactose. D-Gal alpha 1->6D-Gal alpha 1->6D-Glucose + H2O <=> D-Galactose + Melibiose (R05549, EC 3.2.1.22). Catalysed by alpha-galactosidase: DPH57_01505.
- Raffinose <=> Stachyose. Stachyose + H2O <=> Raffinose + D-Galactose (R03634, EC 3.2.1.22). Catalysed by alpha-galactosidase: DPH57_01505.
- sn-Glycerol 3-phosphate <=> Glycerone phosphate. sn-Glycerol 3-phosphate + NAD+ <=> Glycerone phosphate + NADH + H+ (R00842, EC 1.1.1.94). Catalysed by glycerol-3-phosphate dehydrogenase (NAD(P)+): DPH57_22070.
- sn-Glycerol 3-phosphate <=> Glycerone phosphate. sn-Glycerol 3-phosphate + NADP+ <=> Glycerone phosphate + NADPH + H+ (R00844, EC 1.1.1.94). Catalysed by glycerol-3-phosphate dehydrogenase (NAD(P)+): DPH57_22070.
- sn-Glycerol 3-phosphate <=> Glycerol. ATP + Glycerol <=> ADP + sn-Glycerol 3-phosphate (R00847, EC 2.7.1.30). Catalysed by glycerol kinase: glpK (DPH57_24610).
- sn-Glycerol 3-phosphate <=> Glycerone phosphate. sn-Glycerol 3-phosphate + FAD <=> Glycerone phosphate + FADH2 (R00848, EC 1.1.5.3). Catalysed by glycerol-3-phosphate dehydrogenase: DPH57_02160, DPH57_07425, DPH57_24575.
- sn-Glycerol 3-phosphate <=> 1-Acyl-sn-glycerol 3-phosphate. Acyl phosphate + sn-Glycerol 3-phosphate <=> 1-Acyl-sn-glycerol 3-phosphate + Orthophosphate (R12241, EC 2.3.1.275). Catalysed by acyl phosphate:glycerol-3-phosphate acyltransferase: DPH57_24455.
- Acylglycerone phosphate <=> O-Alkylglycerone phosphate. Acylglycerone phosphate + Long-chain alcohol <=> O-Alkylglycerone phosphate + Long-chain acid anion (R04311, EC 2.5.1.26). Catalysed by alkyldihydroxyacetonephosphate synthase: DPH57_02155.
- 1-Organyl-2-lyso-sn-glycero-3-phosphocholine <=> 1-Radyl-2-acyl-sn-glycero-3-phosphocholine. 1-Radyl-2-acyl-sn-glycero-3-phosphocholine + H2O <=> 1-Organyl-2-lyso-sn-glycero-3-phosphocholine + Carboxylate (R07387, EC 3.1.1.4). Catalysed by phospholipase A1/A2: DPH57_06605.
- 1,2-Diacyl-sn-glycerol <=> Phosphatidate. ATP + 1,2-Diacyl-sn-glycerol <=> ADP + Phosphatidate (R02240, EC 2.7.1.107). Catalysed by diacylglycerol kinase (ATP): DPH57_26080.
- N-Acetyl-D-glucosamine 6-phosphate <=> D-Glucosamine 6-phosphate. N-Acetyl-D-glucosamine 6-phosphate + H2O <=> D-Glucosamine 6-phosphate + Acetate (R02059, EC 3.5.1.25). Catalysed by N-acetylglucosamine-6-phosphate deacetylase: nagA (DPH57_12995), DPH57_18535.
- N-Acetyl-D-glucosamine 6-phosphate <=> N-Acetylmuramic acid 6-phosphate. (R)-Lactate + N-Acetyl-D-glucosamine 6-phosphate <=> N-Acetylmuramic acid 6-phosphate + H2O (R08555, EC 4.2.1.126). Catalysed by N-acetylmuramic acid 6-phosphate etherase: DPH57_20700.
- Phytic acid <=> D-myo-Inositol 1,2,4,5,6-pentakisphosphate. Phytic acid + H2O <=> D-myo-Inositol 1,2,4,5,6-pentakisphosphate + Orthophosphate (R03371, EC 3.1.3.8). Catalysed by 3-phytase: DPH57_05905.
- Lactosylceramide <=> Globotriaosylceramide. H2O + Globotriaosylceramide <=> D-Galactose + Lactosylceramide (R05961, EC 3.2.1.22). Catalysed by alpha-galactosidase: DPH57_01505.
- Pectate <=> 4-(4-Deoxy-alpha-D-gluc-4-enuronosyl)-D-galacturonate. Pectate <=> 4-(4-Deoxy-alpha-D-gluc-4-enuronosyl)-D-galacturonate + Pectate (R02361, EC 4.2.2.2). Catalysed by pectate lyase: DPH57_05020, DPH57_08300.
- CDP-diacylglycerol <=> Phosphatidylglycerophosphate. CDP-diacylglycerol + sn-Glycerol 3-phosphate <=> CMP + Phosphatidylglycerophosphate (R01801, EC 2.7.8.5). Catalysed by CDP-diacylglycerol---glycerol-3-phosphate 3-phosphatidyltransferase: pgsA (DPH57_02755), DPH57_09110.
- Cardiolipin <=> Phosphatidylglycerol. 2 Phosphatidylglycerol <=> Cardiolipin + Glycerol (R07390, EC 2.7.8.-). Catalysed by cardiolipin synthase A/B: cls (DPH57_11150), DPH57_23425.
- D-Glucose 6-phosphate <=> D-Glucose. ATP + D-Glucose <=> ADP + D-Glucose 6-phosphate (R00299, EC 2.7.1.2). Catalysed by glucokinase: DPH57_13740, DPH57_25640.
- D-Glucose 6-phosphate <=> D-Fructose 6-phosphate (R00771, EC 5.3.1.9). Catalysed by glucose-6-phosphate isomerase: DPH57_26770.
- Glutathione <=> Cys-Gly. Glutathione + H2O <=> Cys-Gly + L-Glutamate (R00494, EC 3.4.19.13). Catalysed by gamma-glutamyltranspeptidase / glutathione hydrolase: ggt (DPH57_12400), ggt (DPH57_15040).
- Cys-Gly <=> Glycine + L-Cysteine. Cys-Gly + H2O <=> L-Cysteine + Glycine (R00899, EC 3.4.11.1, 3.4.11.2, 3.4.13.-). Catalysed by leucyl aminopeptidase: DPH57_11950; aminopeptidase N: pepN (DPH57_23725), DPH57_25170; dipeptidase D: DPH57_13340.
- Glutathione <=> (5-L-Glutamyl)-L-amino acid. Glutathione + L-Amino acid <=> Cys-Gly + (5-L-Glutamyl)-L-amino acid (R01262, EC 2.3.2.2). Catalysed by gamma-glutamyltranspeptidase / glutathione hydrolase: ggt.
- Glutathione <=> R-S-Glutathione. RX + Glutathione <=> Halide + R-S-Glutathione (R03522, EC 2.5.1.18). Catalysed by glutathione S-transferase: DPH57_00470, DPH57_01800, DPH57_03135, DPH57_18345, DPH57_18400, DPH57_18680, DPH57_19635, DPH57_20205, DPH57_20620, DPH57_22275.
- R-S-Glutathione <=> R-S-Cysteinylglycine. R-S-Glutathione + H2O <=> R-S-Cysteinylglycine + L-Glutamate (R03916, EC 2.3.2.2). Catalysed by gamma-glutamyltranspeptidase / glutathione hydrolase: ggt.
- R-S-Cysteinylglycine <=> S-Substituted L-cysteine. R-S-Cysteinylglycine + H2O <=> S-Substituted L-cysteine + Glycine (R04951, EC 3.4.11.1, 3.4.11.2, 3.4.13.-). Catalysed by leucyl aminopeptidase: DPH57_11950; aminopeptidase N: pepN, DPH57_25170; dipeptidase D: DPH57_13340.
- Glutathione <=> 5-Oxoproline + Cys-Gly. Glutathione <=> Cys-Gly + 5-Oxoproline (R11861, EC 4.3.2.7). Catalysed by glutathione-specific gamma-glutamylcyclotransferase: DPH57_01235.
- Glutathione disulfide <=> Glutathione. Hydrogen peroxide + 2 Glutathione <=> Glutathione disulfide + 2 H2O (R00274, EC 1.11.1.9). Catalysed by glutathione peroxidase: DPH57_15280, DPH57_18465, DPH57_19785.
- Glutathione disulfide <=> Glutathione. 2 Glutathione + ROOH <=> Glutathione disulfide + H2O + ROH (R12578, EC 1.11.1.27). Catalysed by glutaredoxin/glutathione-dependent peroxiredoxin: DPH57_14860.
- L-Fuculose <=> L-Fuculose 1-phosphate. ATP + L-Fuculose <=> ADP + L-Fuculose 1-phosphate (R03241, EC 2.7.1.51). Catalysed by L-fuculokinase: DPH57_13680.
- Nitroalkane <=> Nitrite. Ethylnitronate + Oxygen + Reduced FMN <=> Acetaldehyde + Nitrite + FMN + H2O (R00025, EC 1.13.12.16). Catalysed by nitronate monooxygenase: DPH57_11790, DPH57_19640, DPH57_19705, DPH57_20060.
- Peptide <=> L-Proline. Peptide + H2O <=> L-Proline + Peptide (R00135, EC 3.4.11.5). Catalysed by proline iminopeptidase: pip (DPH57_19425).
- (R)-Malate <=> Pyruvate. (R)-Malate + NAD+ <=> Pyruvate + CO2 + NADH + H+ (R00215, EC 1.1.1.83). Catalysed by tartrate dehydrogenase/decarboxylase / D-malate dehydrogenase: DPH57_21855.
- 4-Hydroxy-2-oxoglutarate <=> Glyoxylate. 4-Hydroxy-2-oxoglutarate <=> Pyruvate + Glyoxylate (R00470, EC 4.1.3.42). Catalysed by 2-dehydro-3-deoxyphosphogluconate aldolase / (4S)-4-hydroxy-2-oxoglutarate aldolase: DPH57_26780.
- L-Asparagine <=> L-Aspartate. L-Asparagine + H2O <=> L-Aspartate + Ammonia (R00485, EC 3.5.1.1). Catalysed by L-asparaginase: DPH57_21245; L-asparaginase / beta-aspartyl-peptidase: DPH57_05935.
- L-Asparagine <=> L-Aspartate. ATP + L-Aspartate + L-Glutamine + H2O <=> AMP + Diphosphate + L-Asparagine + L-Glutamate (R00578, EC 6.3.5.4). Catalysed by asparagine synthase (glutamine-hydrolysing): DPH57_19255.
- ITP <=> IMP. ITP + H2O <=> IMP + Diphosphate (R00720, EC 3.6.1.66). Catalysed by XTP/dITP diphosphohydrolase: rdgB.
- ITP <=> IDP. ATP + IDP <=> ADP + ITP (R00722, EC 2.7.4.6). Catalysed by nucleoside-diphosphate kinase: DPH57_00950.
- Ethanol <=> Acetaldehyde. Ethanol + NADP+ <=> Acetaldehyde + NADPH + H+ (R00746, EC 1.1.1.2). Catalysed by alcohol dehydrogenase (NADP+): DPH57_24655.
- Ethanol <=> Acetaldehyde. Ethanol + NAD+ <=> Acetaldehyde + NADH + H+ (R00754, EC 1.1.1.1). Catalysed by S-(hydroxymethyl)glutathione dehydrogenase / alcohol dehydrogenase: DPH57_15435.
- D-Ribose <=> D-Ribose 5-phosphate. ATP + D-Ribose <=> ADP + D-Ribose 5-phosphate (R01051, EC 2.7.1.15). Catalysed by ribokinase: rbsK (DPH57_02820).
- ADP-ribose <=> D-Ribose 5-phosphate. ADP-ribose + H2O <=> AMP + D-Ribose 5-phosphate (R01054, EC 3.6.1.13, 3.6.1.-). Catalysed by ADP-ribose diphosphatase: DPH57_01655.
- O-Acetyl-L-homoserine <=> L-Homocysteine. O-Acetyl-L-homoserine + Hydrogen sulfide <=> L-Homocysteine + Acetate (R01287, EC 2.5.1.49). Catalysed by O-acetylhomoserine (thiol)-lyase: DPH57_00330.
